One subsystem of AGORA2 Enterobacter cloacae EcWSU1, a genome-scale metabolic model of Enterobacter cloacae EcWSU1, version 2.01: 18 reactions and 16 genes.

1. ATP phosphoribosyltransferase, EC 2.4.2.17
   ATP + 5-Phospho-alpha-D-ribose 1-diphosphate -> Diphosphate + 1-(5-Phosphoribosyl)-ATP  (cytosol)
   Genes: 1045856.3.2876_1.peg

2. phosphoribosyl-ATP pyrophosphatase, EC 3.6.1.31
   Water + 1-(5-Phosphoribosyl)-ATP -> proton + Diphosphate + 1-(5-Phosphoribosyl)-AMP  (cytosol)
   Genes: 1045856.3.2883_5_4.peg

3. phosphoribosyl-AMP cyclohydrolase, EC 3.5.4.19
   Water + 1-(5-Phosphoribosyl)-AMP -> 1-(5-Phosphoribosyl)-5-[(5-phosphoribosylamino)methylideneamino]imidazole-4-carboxamide  (cytosol)
   Genes: 1045856.3.2883_5_4.peg

4. 1-(5-phosphoribosyl)-5-[(5-phosphoribosylamino)methylideneamino)imidazole-4-carboxamide isomerase, EC 5.3.1.16
   1-(5-Phosphoribosyl)-5-[(5-phosphoribosylamino)methylideneamino]imidazole-4-carboxamide <-> 5-[(5-phospho-1-deoxyribulos-1-ylamino)methylideneamino]-1-(5-phosphoribosyl)imidazole-4-carboxamide  (cytosol)
   Genes: 1045856.3.2881_6.peg

5. Imidazole-glycerol-3-phosphate synthase, EC 2.4.2.-
   L-glutamine + 5-[(5-phospho-1-deoxyribulos-1-ylamino)methylideneamino]-1-(5-phosphoribosyl)imidazole-4-carboxamide -> 5-Amino-1-(5-Phospho-D-ribosyl)imidazole-4-carboxamide + D-erythro-1-(Imidazol-4-yl)glycerol 3-phosphate + L-glutamate + proton  (cytosol)
   Genes: 1045856.3.2880_7.peg

6. imidazoleglycerol-phosphate dehydratase, EC 4.2.1.19
   D-erythro-1-(Imidazol-4-yl)glycerol 3-phosphate -> Water + 3-(Imidazol-4-yl)-2-oxopropyl phosphate  (cytosol)
   Genes: 1045856.3.2879_11_8.peg

7. Histidinol-phosphate aminotransferase (EC 2.6.1.9)
   2-Oxoglutarate + L-Histidinol phosphate <-> L-glutamate + 3-(Imidazol-4-yl)-2-oxopropyl phosphate  (cytosol)
   Genes: 1045856.3.2878_9.peg

8. histidinol-phosphatase, EC 3.1.3.15
   Water + L-Histidinol phosphate -> L-Histidinol + hydrogenphosphate  (cytosol)
   Genes: 1045856.3.2879_11_8.peg

9. histidinol dehydrogenase, EC 1.1.1.23
   Water + L-Histidinol + 2 Nicotinamide adenine dinucleotide -> 3 proton + L-histidine + 2 Nicotinamide adenine dinucleotide - reduced  (cytosol)
   Genes: 1045856.3.2877_15.peg

10. Histidase, EC 4.3.1.3
   L-histidine -> Ammonium + Urocanate  (cytosol)
   Genes: g.23417.CDS.1964

11. Urocanase, EC 4.2.1.49
   Water + Urocanate -> 4-Imidazolone-5-propanoate  (cytosol)
   Genes: g.23417.CDS.1789

12. Imidazolonepropionase, EC 3.5.2.7
   4-Imidazolone-5-propanoate + Water -> N-Formimidoyl-L-glutamate + proton  (cytosol)
   Genes: g.23417.CDS.1649

13. formimidoylglutamase, EC 3.5.3.8
   N-Formimidoyl-L-glutamate + Water + proton -> Formamide + L-glutamate  (cytosol)
   Genes: g.23417.CDS.1320 or g.23417.CDS.559

14. Glutamate Formimidoyltransferase, EC 2.1.2.5, 4.3.1.4
   N-Formimidoyl-L-glutamate + proton + 5,6,7,8-Tetrahydrofolate -> 5-Formiminotetrahydrofolate + L-glutamate  (cytosol)

15. Histidine Decarboxylase, EC 4.1.1.22, 4.1.1.28
   proton + L-histidine -> Carbon dioxide + Histamine  (cytosol)
   Genes: g.23417.CDS.4028

16. L-histidinol:NAD+ oxidoreductase
   L-Histidinol + Nicotinamide adenine dinucleotide <-> proton + L-Histidinal + Nicotinamide adenine dinucleotide - reduced  (cytosol)
   Genes: g.23417.CDS.2009 or g.23417.CDS.2009

17. L-histidinal:NAD+ oxidoreductase
   Water + L-Histidinal + Nicotinamide adenine dinucleotide -> 2 proton + L-histidine + Nicotinamide adenine dinucleotide - reduced  (cytosol)
   Genes: g.23417.CDS.2009 or g.23417.CDS.2009

18. Imidazole Acetaldeyde Dehydrogenase, EC 1.2.1.3
   Water + imidazole-4-acetaldehyde + Nicotinamide adenine dinucleotide -> 2 proton + imidazol-4-ylacetate + Nicotinamide adenine dinucleotide - reduced  (cytosol)
   Genes: g.23417.CDS.3956 or g.23417.CDS.62

Genes: 1045856.3.2876_1.peg, g.23417.CDS.1320, g.23417.CDS.559, g.23417.CDS.1964, g.23417.CDS.4028, 1045856.3.2877_15.peg, g.23417.CDS.2009, 1045856.3.2879_11_8.peg, 1045856.3.2878_9.peg, 1045856.3.2880_7.peg, g.23417.CDS.3956, g.23417.CDS.62, g.23417.CDS.1649, 1045856.3.2883_5_4.peg, 1045856.3.2881_6.peg, g.23417.CDS.1789

Subsystem: Histidine metabolism